AGORA2 Enterococcus faecium HF50215: Purine catabolism
Organism: Enterococcus faecium HF50215
7 reactions and 6 genes.

reaction | equation | compartment | EC | gene rule | PMID
5aizc decarboxylase | 5-amino-1-(5-phospho-D-ribosyl)imidazole-4-carboxylate + H+ → 5-amino-1-(5-phospho-D-ribosyl)imidazole + CO2 | cytosol | 4.1.1.21 | (SSG_RS11170 and SSG_RS11165) or SSG_RS11165 or SSG_RS11170 | -
Purine-Nucleoside Phosphorylase (Deoxyadenosine) | 2-deoxyadenosine + phosphate ⇌ 2-Deoxy-D-ribose 1-phosphate + Adenine | cytosol | 2.4.2.1 | SSG_RS03875 or SSG_RS03870 | -
Purine-Nucleoside Phosphorylase (Deoxyguanosine) | Deoxyguanosine + phosphate ⇌ 2-Deoxy-D-ribose 1-phosphate + Guanine | cytosol | 2.4.2.1, 2.4.2.4 | SSG_RS03870 or SSG_RS03875 | -
Purine-Nucleoside Phosphorylase (Deoxyinosine) | Deoxyinosine + phosphate ⇌ 2-Deoxy-D-ribose 1-phosphate + Hypoxanthine | cytosol | 2.4.2.1, 2.4.2.4 | SSG_RS03870 or SSG_RS03875 | -
Purine-Nucleoside Phosphorylase (Inosine) | Inosine + phosphate ⇌ Hypoxanthine + alpha-D-Ribose 1-phosphate | cytosol | 2.4.2.1, 2.4.2.15 | SSG_RS03875 or SSG_RS03870 | -
Purine-Nucleoside Phosphorylase (Guanosine) | Guanosine + phosphate ⇌ Guanine + alpha-D-Ribose 1-phosphate | cytosol | 2.4.2.1, 2.4.2.15 | SSG_RS03875 or SSG_RS03870 | -
xanthine phosphoribosyltransferase | 5-Phospho-alpha-D-ribose 1-diphosphate + Xanthine → Diphosphate + Xanthosine 5-phosphate | cytosol | 2.4.2.22, 2.4.2.8 | SSG_RS15265 or SSG_RS11180 | -

Genes: SSG_RS11170, SSG_RS11165, SSG_RS03875, SSG_RS03870, SSG_RS15265, SSG_RS11180